C_leptum (behzadk/ParaGEM): Lipids
Organism: an organism or community that the file does not name
10 reactions and 1 gene.
The model file names no subsystems; reactions are grouped by the subsystem or pathway that their identifiers have in BiGG, VMH, KEGG or MetaCyc, so a group may be only a fragment of its pathway.

1. Fatty acid  CoA ligase  Iso C140 (FACOAL140_ISO)
   ATP + CoA + Fatty acid (Iso-C14:0) -> AMP + Diphosphate + Iso C140 CoA  (cytosol)
   Genes: EDO60945_1

2. 1 acylglycerol 3 phosphate O acyltransferase (AGPATr_BS)
   0.1 Palmitoyl-CoA (n-C16:0CoA) + 0.03 Tetradecanoyl-CoA (n-C14:0CoA) + 0.01 1 Acyl sn glycerol 3 phsophate + 0.07 Iso C170 CoA + 0.17 Anteiso C170 CoA + 0.01 Iso C140 CoA + 0.2 Iso C150 CoA + 0.34 Anteiso C150 CoA + 0.05 Iso C160 CoA + 0.03 Stearyl CoA n C180CoA <-> CoA + 0.01 1 2 diacyl sn glycerol 3 phosphate  (cytosol)

3. Phosphatidic acid phosphatase (PAP_BS)
   H2O + 0.01 1 2 diacyl sn glycerol 3 phosphate -> Phosphate + 0.01 1 2 diacylglycerol  (cytosol)

4. UDP glucosyltransferase  diglucosyl (UGT_BS)
   2 UDPglucose + 0.01 1 2 diacylglycerol -> 2 H+ + 2 UDP + 0.01 Diglucosyl 1 2 diacylglycerol  (cytosol)

5. Glycerol 3 phosphate O acyltransferase (G3POA_BS)
   Glycerol 3-phosphate + 0.1 Palmitoyl-CoA (n-C16:0CoA) + 0.03 Tetradecanoyl-CoA (n-C14:0CoA) + 0.07 Iso C170 CoA + 0.17 Anteiso C170 CoA + 0.01 Iso C140 CoA + 0.2 Iso C150 CoA + 0.34 Anteiso C150 CoA + 0.05 Iso C160 CoA + 0.03 Stearyl CoA n C180CoA -> CoA + 0.01 1 Acyl sn glycerol 3 phsophate  (cytosol)

6. Fatty acid  CoA ligase  anteiso C150 (FACOAL150_anteiso)
   ATP + CoA + Fatty acid (Anteiso-C15:0) -> AMP + Diphosphate + Anteiso C150 CoA  (cytosol)
   Genes: EDO60945_1

7. Fatty acid  CoA ligase  Iso C150 (FACOAL150_ISO)
   ATP + CoA + Fatty acid (Iso-C15:0) -> AMP + Diphosphate + Iso C150 CoA  (cytosol)
   Genes: EDO60945_1

8. Fatty acid  CoA ligase  Iso C160 (FACOAL160_ISO)
   ATP + CoA + Fatty acid (iso-C16:0) -> AMP + Diphosphate + Iso C160 CoA  (cytosol)
   Genes: EDO60945_1

9. Fatty acid  CoA ligase  anteiso C170 (FACOAL170_anteiso)
   ATP + CoA + Fatty acid (Anteiso-C17:0) -> AMP + Diphosphate + Anteiso C170 CoA  (cytosol)
   Genes: EDO60945_1

10. Fatty acid  CoA ligase  Iso C170 (FACOAL170_ISO)
   ATP + CoA + Fatty acid (Iso-C17:0) -> AMP + Diphosphate + Iso C170 CoA  (cytosol)
   Genes: EDO60945_1